AGORA2 Streptococcus agalactiae STIR CD 14: Purine catabolism
Organism: Streptococcus agalactiae STIR CD 14
14 reactions and 16 genes.

- 5-amino-1-(5-phospho-D-ribosyl)imidazole-4-carboxylate + H+ => 5-amino-1-(5-phospho-D-ribosyl)imidazole + CO2 in the cytosol. 5aizc decarboxylase (EC 4.1.1.21), encoded by (SAG0124_RS116620 and SAG0124_RS116615) or SAG0124_RS116620 or SAG0124_RS116615.
- 5-Hydroxyisourate + H2O <=> 5-Hydroxy-2-oxo-4-ureido-2,5-dihydro-1H-imidazole-5-carboxylate + H+ in the cytosol. 5-Hydroxyisourate amidohydrolase, encoded by WP_000275475.1 or SAG0124_RS120555.
- Adenosine + H2O + H+ => Inosine + Ammonium in the cytosol. Adenosine Deaminase (EC 3.5.4.4), encoded by WP_000189639.1 or SAG0124_RS114140.
- Inosine + phosphate <=> Hypoxanthine + alpha-D-Ribose 1-phosphate in the cytosol. Purine-Nucleoside Phosphorylase (Inosine) (EC 2.4.2.1, 2.4.2.15), encoded by (SAG0124_RS121040 or SAG0124_RS121050) or (WP_017647702.1 or deoD [WP_000022113.1]).
- Deoxyinosine + phosphate <=> 2-Deoxy-D-ribose 1-phosphate + Hypoxanthine in the cytosol. Purine-Nucleoside Phosphorylase (Deoxyinosine) (EC 2.4.2.1, 2.4.2.4), encoded by (SAG0124_RS121050 or SAG0124_RS121040) or (deoD [WP_000022113.1] or WP_017647702.1).
- 2-deoxyadenosine + phosphate <=> 2-Deoxy-D-ribose 1-phosphate + Adenine in the cytosol. Purine-Nucleoside Phosphorylase (Deoxyadenosine) (EC 2.4.2.1), encoded by (SAG0124_RS121050 or SAG0124_RS121040) or (WP_017647702.1 or deoD [WP_000022113.1]).
- Deoxyguanosine + phosphate <=> 2-Deoxy-D-ribose 1-phosphate + Guanine in the cytosol. Purine-Nucleoside Phosphorylase (Deoxyguanosine) (EC 2.4.2.1, 2.4.2.4), encoded by (SAG0124_RS121050 or SAG0124_RS121040) or (deoD [WP_000022113.1] or WP_017647702.1).
- Guanine + H2O + H+ => Ammonium + Xanthine in the cytosol. Guanine Deaminase (EC 3.5.4.3), encoded by SAG0124_RS114140 or WP_000189639.1.
- H2O + Xanthine <=> 5-Ureido-4-imidazole carboxylate + H+ in the cytosol. Xanthine hydrolysis, encoded by SAG0124_RS112610.
- 5-Phospho-alpha-D-ribose 1-diphosphate + Xanthine => Diphosphate + Xanthosine 5-phosphate in the cytosol. xanthine phosphoribosyltransferase (EC 2.4.2.22, 2.4.2.8), encoded by (SAG0124_RS119980 or hpt [WP_000892188.1]) or (QOR44_RS05425 [WP_000770389.1] or SAG0124_RS120380).
- Guanosine + phosphate <=> Guanine + alpha-D-Ribose 1-phosphate in the cytosol. Purine-Nucleoside Phosphorylase (Guanosine) (EC 2.4.2.1, 2.4.2.15), encoded by (SAG0124_RS121050 or SAG0124_RS121040) or (deoD [WP_000022113.1] or WP_017647702.1).
- Nebularine + phosphate <=> Purine + alpha-D-Ribose 1-phosphate in the cytosol. Purine nucleoside:orthophosphate ribosyltransferase, encoded by deoD [WP_000022113.1] or WP_017647702.1.
- N-Formimidoylglycine <=> 4-Imidazolone + H2O + H+ in the cytosol. N-Formiminoglycine hydroxylase, encoded by SAG0124_RS112610.
- H2O + IMP => Inosine + phosphate in the cytosol. 5-Nucleotidase (IMP) (EC 3.1.3.5, 3.1.3.99), encoded by SAG0124_RS114895.

Genes: SAG0124_RS116620, SAG0124_RS116615, WP_000275475.1, SAG0124_RS120555, WP_000189639.1, SAG0124_RS114140, SAG0124_RS112610, SAG0124_RS114895, deoD, WP_017647702.1, SAG0124_RS121050, SAG0124_RS121040, SAG0124_RS119980, hpt, QOR44_RS05425, SAG0124_RS120380